One subsystem of Lactobacillus delbrueckii subsp. bulgaricus 2038 (Tjmoutinho/Lactobacillus), a genome-scale metabolic model of Lactobacillus delbrueckii subsp. bulgaricus 2038: 4 reactions and 2 genes.
The model file names no subsystems; reactions are grouped by the subsystem or pathway that their identifiers have in BiGG, VMH, KEGG or MetaCyc, so a group may be only a fragment of its pathway.

1. L-Isoleucine:2-oxoglutarate aminotransferase, EC 2.6.1.42
   2-Oxoglutarate + L-Isoleucine <=> L-Glutamate + 3MOP  (cytosol)
   Genes: 353496_._3_._peg_._1229

2. L-Valine:2-oxoglutarate aminotransferase, EC 2.6.1.42, 2.6.1.6
   2-Oxoglutarate + L-Valine <=> L-Glutamate + 3-Methyl-2-oxobutanoate  (cytosol)
   Genes: 353496_._3_._peg_._1229

3. L-Leucine:2-oxoglutarate aminotransferase, EC 2.6.1.42, 2.6.1.6, 2.6.1.67
   2-Oxoglutarate + L-Leucine <=> L-Glutamate + 4MOP  (cytosol)
   Genes: 353496_._3_._peg_._1229

4. acetyl-CoA:propanoyl-CoA 2-C-acetyltransferase, EC 2.3.1.16, 2.3.1.9
   Acetyl-CoA + Propionyl-CoA <=> CoA + 2-Methylacetoacetyl-CoA  (cytosol)
   Genes: 353496_._3_._peg_._817

Subsystem: Valine, leucine and isoleucine degradation